One subsystem of GCA_900537995.1 (dienerlab/2026_strain_course), a genome-scale metabolic model of an organism or community that the file does not name: 23 reactions and 3 genes.

1. Succinyl-CoA:acetyl-CoA C-acyltransferase, EC 2.3.1.16, 2.3.1.9
   CoA + 3-Oxoadipyl-CoA => Acetyl-CoA + Succinyl-CoA  (cytosol)
   Genes: LR027880_1_613

2. Acetyl-CoA:acetyl-CoA C-acetyltransferase, EC 2.3.1.16, 2.3.1.9
   2 Acetyl-CoA <=> CoA + Acetoacetyl-CoA  (cytosol)
   Genes: LR027880_1_613

3. acetyl-CoA:propanoyl-CoA 2-C-acetyltransferase, EC 2.3.1.16, 2.3.1.9
   Acetyl-CoA + Propionyl-CoA <=> CoA + 2-Methylacetoacetyl-CoA  (cytosol)
   Genes: LR027880_1_613

4. butanoyl-CoA:acetyl-CoA C-butanoyltransferase, EC 2.3.1.16, 2.3.1.9
   Acetyl-CoA + Butyryl-CoA <=> CoA + 3-Oxohexanoyl-CoA  (cytosol)
   Genes: LR027880_1_613

5. Octanoyl-CoA:acetyl-CoA C-acyltransferase, EC 2.3.1.16, 2.3.1.9
   Acetyl-CoA + Octanoyl-CoA <=> CoA + 3-Oxodecanoyl-CoA  (cytosol)
   Genes: LR027880_1_613

6. myristoyl-CoA:acetylCoA C-myristoyltransferase, EC 2.3.1.16, 2.3.1.9
   Acetyl-CoA + Myristoyl-CoA <=> CoA + 3-Oxopalmitoyl-CoA  (cytosol)
   Genes: LR027880_1_613

7. Decanoyl-CoA:acetyl-CoA C-acyltransferase, EC 2.3.1.16, 2.3.1.9
   Acetyl-CoA + Decanoyl-CoA <=> CoA + 3-Oxododecanoyl-CoA  (cytosol)
   Genes: LR027880_1_613

8. Hexanoyl-CoA:acetyl-CoA C-acyltransferase, EC 2.3.1.16, 2.3.1.9
   Acetyl-CoA + Hexanoyl-CoA <=> CoA + 3-Oxooctanoyl-CoA  (cytosol)
   Genes: LR027880_1_613

9. rxn03796, EC 2.3.1.16, 2.3.1.9
   CoA + Benzoyl acetyl-CoA <=> H+ + Acetyl-CoA + Benzoyl-CoA  (cytosol)
   Genes: LR027880_1_613

10. Acyl-CoA:acetyl-CoA C-acyltransferase, EC 2.3.1.16, 2.3.1.9
   Acetyl-CoA + Acyl-CoA <=> CoA + 3-Oxoacyl-CoA  (cytosol)
   Genes: LR027880_1_613

11. Lauroyl-CoA:acetyl-CoA C-acyltransferase, EC 2.3.1.16, 2.3.1.9
   Acetyl-CoA + Lauroyl-CoA <=> CoA + 3-Oxotetradecanoyl-CoA  (cytosol)
   Genes: LR027880_1_613

12. rxn07681, EC 2.3.1.16, 2.3.1.9
   Acetyl-CoA + OPC6-CoA <=> CoA + 3-Oxo-OPC8-CoA  (cytosol)
   Genes: LR027880_1_613

13. rxn07685, EC 2.3.1.16, 2.3.1.9
   Acetyl-CoA + OPC4-CoA <=> CoA + 3-Oxo-OPC6-CoA  (cytosol)
   Genes: LR027880_1_613

14. rxn07689, EC 2.3.1.16, 2.3.1.9
   Acetyl-CoA + (+)-7-Isojasmonic acid CoA <=> CoA + 3-Oxo-OPC4-CoA  (cytosol)
   Genes: LR027880_1_613

15. rxn07727, EC 2.3.1.16, 2.3.1.9
   Acetyl-CoA + (4Z,7Z,10Z,13Z,16Z,19Z)-Docosahexaenoyl-CoA <=> CoA + (6Z,9Z,12Z,15Z,18Z,21Z)-3-Oxotetracosahexa-6,9,12,15,18,21-enoyl-CoA  (cytosol)
   Genes: LR027880_1_613

16. rxn07743, EC 2.3.1.16, 2.3.1.9
   Acetyl-CoA + (4Z,7Z,10Z,13Z,16Z)-Docosapentaenoyl-CoA <=> CoA + (6Z,9Z,12Z,15Z,18Z)-3-Oxotetracosapenta-6,9,12,15,18-enoyl-CoA  (cytosol)
   Genes: LR027880_1_613

17. 7-methyl-3-oxo-6-octenoyl-CoA:acetyl-CoA C-acyltransferase, EC 2.3.1.16, 2.3.1.9
   CoA + 7-Methyl-3-oxo-6-octenoyl-CoA <=> Acetyl-CoA + 5-Methylhex-4-enoyl-CoA  (cytosol)
   Genes: LR027880_1_613

18. 3-methylcrotonyl-CoA:acetyl-CoA C-acyltransferase, EC 2.3.1.16, 2.3.1.9
   CoA + 5-Methyl-3-oxo-4-hexenoyl-CoA <=> H+ + Acetyl-CoA + Dimethylacryloyl-CoA  (cytosol)
   Genes: LR027880_1_613

19. ATP:(R)-5-diphosphomevalonate carboxy-lyase (adding ATP; isopentenyl-diphosphate-forming), EC 4.1.1.33
   ATP + 5-diphosphomevalonate => Phosphate + CO2 + ADP + Isopentenyldiphosphate  (cytosol)
   Genes: LR027880_1_2275 or LR027880_1_94

20. Isopentenyl-diphosphate delta3-delta2-isomerase, EC 5.3.3.2
   Isopentenyldiphosphate <=> DMAPP  (cytosol)

21. acetyl-CoA C-acyltransferase, putative / 3-ketoacyl-CoA thiolase, putative, EC 2.3.1.16, 2.3.1.9
   CoA + 3alpha,7alpha-Dihydroxy-5beta-24-oxocholestanoyl-CoA => Propionyl-CoA + Chenodeoxyglycocholoyl-CoA  (cytosol)
   Genes: LR027880_1_613

22. 3-ketoacyl-CoA thiolase, EC 2.3.1.16, 2.3.1.9
   CoA + 3-Oxostearoyl-CoA => H+ + Acetyl-CoA + Palmitoyl-CoA  (cytosol)
   Genes: LR027880_1_613

23. Isopentenyl phosphate isomerase, EC 5.3.3.2
   Isopentenyl phosphate <=> DMAP  (cytosol)

Genes: LR027880_1_613, LR027880_1_2275, LR027880_1_94

Subsystem: mevalonate pathway I